47715.587 (emmamglass/ProbioticsAndWomensHealth): Pyruvate metabolism
Organism: Lacticaseibacillus rhamnosus
13 reactions and 19 genes.
The model file names no subsystems; reactions are grouped by the subsystem or pathway that their identifiers have in BiGG, VMH, KEGG or MetaCyc, so a group may be only a fragment of its pathway.
Identifiers like blh:BaLi_c32090 are KEGG genes, often of other species, which seem to stand in for this genome's matching genes.

1. 'malic' enzyme (rxn37872_c), EC 1.1.1.38, 1.1.1.39
   L-Malate + NAD ⇌ NADH + CO2 + Pyruvate  (cytosol)
   Genes: blh:BaLi_c32090

2. Pyruvate:oxygen 2-oxidoreductase (phosphorylating) (rxn00152_c), EC 1.2.3.3
   O2 + Phosphate + Pyruvate + H+ → Acetylphosphate + CO2 + H2O2  (cytosol)
   Genes: lrh:LGG_02145 or lrh:LGG_00525 or lro:LOCK900_1777

3. Acylphosphatase (rxn34196_c), EC 3.6.1.7
   H2O + Acetylphosphate → Phosphate + Acetate + H+  (cytosol)
   Genes: lrl:LC705_01706

4. L-Lactate Dehydrogenase (Ferricytochrome) (rxn35452_c), EC 1.1.2.3
   2 Cytochrome c3+ + L-Lactate ⇌ 2 Cytochrome c2+ + Pyruvate + 2 H+  (cytosol)
   Genes: spiu:SPICUR_03650

5. NTP:pyruvate O2-phosphotransferase (rxn01667_c), EC 2.7.1.40
   NTP + Pyruvate ⇌ NDP + Phosphoenolpyruvate + H+  (cytosol)
   Genes: lrh:LGG_01375

6. Ppdk (rxn20655_c), EC 2.7.9.1
   ATP + Phosphate + Pyruvate → PPi + AMP + Phosphoenolpyruvate + 2 H+  (cytosol)
   Genes: lrl:LC705_02343

7. D-Lactate Dehydrogenase (rxn34235_c), EC 1.1.1.28
   NAD + D-Lactate ⇌ NADH + Pyruvate + H+  (cytosol)
   Genes: lrh:LGG_02163 or lrh:LGG_00158

8. Pyruvate Formate Lyase (rxn34258_c), EC 2.3.1.54
   CoA + Pyruvate ⇌ Acetyl-CoA + Formate  (cytosol)
   Genes: lrh:LGG_01421

9. Glyoxalase Ii (rxn33079_c), EC 3.1.2.6
   (R)-S-Lactoylglutathione + H2O ⇌ GSH + D-Lactate + H+  (cytosol)
   Genes: pds:CAY62_10860 or ahd:AI20_11335 or opo:DSM2777_21220

10. (R)-S-Lactoylglutathione methylglyoxal-lyase (isomerizing) (rxn38132_c), EC 4.4.1.5
   (R)-S-Lactoylglutathione ⇌ GSH + 2-Oxopropanal  (cytosol)
   Genes: nph:NP_2650A

11. D-Lactaldehyde Dehydrogenase (rxn33207_c), EC 1.1.1.21, 1.1.1.78, 1.1.1.79
   D-Lactaldehyde + NAD ⇌ 2-Oxopropanal + NADH + H+  (cytosol)
   Genes: bpf:BpOF4_16080

12. Oxaloacetate Carboxy-Lyase (Pyruvate-Forming) (rxn00162_c), EC 1.1.1.38, 1.1.1.40, 4.1.1.112
   Oxaloacetate + H+ → CO2 + Pyruvate  (cytosol)
   Genes: lrh:LGG_01912 or lcw:BN194_20290

13. (S)-Lactate:oxygen 2-oxidoreductase(decarboxylating) (rxn00229_c), EC 1.13.12.4
   O2 + L-Lactate → H2O + CO2 + Acetate  (cytosol)
   Genes: bon:A361_02260